unknown_taxon_SEED_model (freiburgermsu/CommScores): genome-scale metabolic model of an organism or community that the file does not name
File RP2.genome.mdl.sbml in the GitHub repository freiburgermsu/CommScores.

The model has 1882 reactions, 1724 metabolites and 2991 genes. Metabolites by compartment: cytosol 1364, extracellular 360.
The model file names no subsystems; reactions are grouped by the subsystem or pathway that their identifiers have in BiGG, VMH, KEGG or MetaCyc, so a group may be only a fragment of its pathway.

Subsystems (reactions, genes):
- Reactions with no subsystem: 406, 592
- Transport: 229, 810
- Exchange and demand reactions: 184, 0
- Purine metabolism: 92, 139
- Pyrimidine metabolism: 78, 92
- Arginine and proline metabolism: 40, 127
- Fatty acid biosynthesis: 35, 34
- Glycine, serine and threonine metabolism: 33, 93
- Cysteine and methionine metabolism: 32, 65
- Galactose metabolism: 28, 50
- Porphyrin and chlorophyll metabolism: 27, 41
- Phenylalanine, tyrosine and tryptophan biosynthesis: 23, 45
- Alanine, aspartate and glutamate metabolism: 22, 66
- Pentose and glucuronate interconversions: 21, 51
- Pentose phosphate pathway: 21, 61
- Folate biosynthesis: 20, 32
- Glycolysis / Gluconeogenesis: 20, 97
- Fatty acid elongation: 19, 13
- Fructose and mannose metabolism: 19, 37
- Phenylalanine metabolism: 19, 72
- Amino sugar and nucleotide sugar metabolism: 19, 34
- Lipopolysaccharide biosynthesis: 19, 34
- Nicotinate and nicotinamide metabolism: 18, 33
- Ubiquinone and other terpenoid-quinone biosynthesis: 18, 45
- Histidine metabolism: 15, 37
- Pantothenate and CoA biosynthesis: 14, 20
- Valine, leucine and isoleucine biosynthesis: 14, 30
- Pyruvate metabolism: 13, 41
- Benzoate degradation: 13, 37
- Vitamin B6 metabolism: 13, 27
- Terpenoid backbone biosynthesis: 12, 17
- Fatty Acid Degradation: 12, 19
- Lysine biosynthesis: 12, 19
- Starch and sucrose metabolism: 11, 21
- Citrate cycle (TCA cycle): 11, 27
- Glyoxylate and dicarboxylate metabolism: 11, 29
- Propanoate metabolism: 11, 33
- Riboflavin metabolism: 10, 14
- Thiamine metabolism: 10, 15
- biotin biosynthesis I: 10, 19
- Tyrosine metabolism: 9, 22
- One carbon pool by folate: 9, 16
- Glutathione metabolism: 8, 18
- Valine, leucine and isoleucine degradation: 8, 12
- Biotin metabolism: 8, 14
- Peptidoglycan biosynthesis: 7, 10
- Streptomycin biosynthesis: 7, 24
- superpathway of chorismate metabolism: 7, 8
- molybdenum cofactor biosynthesis: 7, 12
- Methane metabolism: 6, 23
- Glycerophospholipid metabolism: 6, 16
- Nitrogen metabolism: 6, 14
- Butanoate metabolism: 6, 8
- Glycerolipid metabolism: 5, 44
- Ascorbate and aldarate metabolism: 5, 6
- Inositol phosphate metabolism: 5, 9
- Sulfur metabolism: 5, 17
- Lysine degradation: 4, 7
- Phosphonate and phosphinate metabolism: 4, 14
- beta-Alanine metabolism: 4, 22
- enterobacterial common antigen biosynthesis: 4, 8
- Taurine and hypotaurine metabolism: 3, 8
- Aminobenzoate degradation: 3, 10
- Carbon fixation in photosynthetic organisms: 3, 19
- D-Glutamine and D-glutamate metabolism: 3, 6
- autoinducer AI-2 degradation: 3, 6
- Biosynthesis of siderophore group nonribosomal peptides: 2, 6
- glycerol-3-phosphate to cytochrome bo oxidase electron transfer: 2, 8
- Lipid A-core biosynthesis (E. coli K-12): 2, 4
- 2-deoxy-D-glucose 6-phosphate degradation: 2, 4
- catechol degradation to beta-ketoadipate: 2, 4
- Carbon fixation pathways in prokaryotes: 2, 16
- Lipoic acid metabolism: 2, 4
- adenosylcobalamin biosynthesis II (aerobic): 2, 2
- D-Alanine metabolism: 2, 12
- aerobic respiration I (cytochrome c): 2, 24
- Synthesis and degradation of ketone bodies: 2, 6
- Biosynthesis of unsaturated fatty acids: 2, 3
- long-chain fatty acid activation: 2, 2
- Tryptophan metabolism: 2, 2
- thiazole biosynthesis II (aerobic bacteria): 2, 4
- superpathway of fucose and rhamnose degradation: 2, 6
- bis(guanylyl molybdenum cofactor) biosynthesis: 2, 2
- thiazole biosynthesis I (facultative anaerobic bacteria): 2, 3
- methylglyoxal degradation VI: 1, 2
- S-adenosyl-L-methionine cycle I: 1, 1
- superpathway of (Kdo)2-lipid A biosynthesis: 1, 6
- (aminomethyl)phosphonate degradation: 1, 4
- D-arabinose degradation II: 1, 1
- spermine and spermidine degradation I: 1, 2
- sporopollenin precursors biosynthesis: 1, 2
- Cyanoamino acid metabolism: 1, 2
- Steroid hormone biosynthesis: 1, 4
- mixed acid fermentation: 1, 12
- ketogluconate metabolism: 1, 1
- L-lysine biosynthesis I: 1, 2
- glycerol degradation I: 1, 4
- superpathway of phospholipid biosynthesis I (bacteria): 1, 2
- 1,3-propanediol biosynthesis (engineered): 1, 4
- L-idonate degradation: 1, 6
- superoxide radicals degradation: 1, 4
- choline-O-sulfate degradation: 1, 2
- TCA cycle VII (acetate-producers): 1, 4
- glucose and glucose-1-phosphate degradation: 1, 4
- Butirosin and neomycin biosynthesis: 1, 2
- rubber biosynthesis: 1, 2
- glycerol degradation V: 1, 5
- formaldehyde oxidation II (glutathione-dependent): 1, 2
- heterolactic fermentation: 1, 2
- superpathway of methylglyoxal degradation: 1, 4
- vancomycin resistance I: 1, 2
- ophiobolin F biosynthesis: 1, 2
- Selenocompound metabolism: 1, 2
- L-methionine salvage from L-homocysteine: 1, 2
- pyruvate fermentation to hexanol (engineered): 1, 2
- pyruvate to cytochrome bo oxidase electron transfer: 1, 2
- Styrene degradation: 1, 2
- trehalose biosynthesis I: 1, 2
- superpathway of histidine, purine, and pyrimidine biosynthesis: 1, 2
- 9-decynoate biosynthesis: 1, 7
- muropeptide degradation: 1, 2
- sedoheptulose bisphosphate bypass: 1, 4
- pyruvate fermentation to ethanol II: 1, 1
- superpathway of purine nucleotides de novo biosynthesis II: 1, 2
- pentose phosphate pathway (oxidative branch) I: 1, 2
- aminopropanol phosphate biosynthesis II: 1, 1
- Xylene degradation: 1, 2
- base-degraded thiamine salvage: 1, 2
- cytidylyl molybdenum cofactor biosynthesis: 1, 2
- pyruvate fermentation to acetate and lactate I: 1, 5
- superpathway of branched chain amino acid biosynthesis: 1, 2
- L-ascorbate degradation I (bacterial, anaerobic): 1, 2
- ATP biosynthesis: 1, 17
- nitrate reduction I (denitrification): 1, 4
- thiamine diphosphate biosynthesis I (E. coli): 1, 2
- prenylated FMNH2 biosynthesis: 1, 4
- biotin biosynthesis II: 1, 2
- guanylyl molybdenum cofactor biosynthesis: 1, 2
- L-lysine degradation V: 1, 2
- arsenic detoxification (yeast): 1, 1
- superpathway of L-methionine biosynthesis (by sulfhydrylation): 1, 2
- methylerythritol phosphate pathway I: 1, 2
- 4-hydroxyphenylacetate degradation: 1, 2
- methylphosphonate degradation II: 1, 2
- lipoate biosynthesis and incorporation III (Bacillus): 1, 2
- Entner-Doudoroff pathway III (semi-phosphorylative): 1, 14
- thioredoxin pathway: 1, 2
- glycogen degradation I: 1, 4
- thiazole component of thiamine diphosphate biosynthesis I: 1, 2
- L-lysine degradation VII: 1, 0
- ammonia oxidation I (aerobic): 1, 0

Biomass reaction GramNegativeBiomass: 0.0121667 DNA + 0.544167 Protein + 0.191167 mRNA + 0.00160004 CoA + 0.00160004 ACP + 0.00160004 NAD + 0.00160004 NADP + 0.00160004 K+ + 0.00160004 Mg + 0.00160004 fe3 + 0.00160004 Ca2+ + 0.00160004 Cl- + 0.00160004 Co2+ + 0.00160004 Cu2+ + 0.00160004 FAD + 0.00160004 Fe2+ + 0.00160004 Mn2+ + 0.00160004 Sulfate + 0.00160004 Zn2+ + 0.00160004 Pyridoxal phosphate + 0.00160004 Riboflavin + 0.00160004 S-Adenosyl-L-methionine + 0.00160004 10-Formyltetrahydrofolate + 0.00160004 Tetrahydrofolate + 0.00160004 5-Methyltetrahydrofolate + 0.00160004 GSH + 0.00160004 Heme + 0.00160004 Siroheme + 0.00160004 Spermidine + 0.00160004 Putrescine + 0.00160004 TPP + 0.00160004 Ubiquinone-8 + 0.00160004 2-Demethylmenaquinone 8 + 0.00160004 Menaquinone 8 + 0.00160004 Calomide + 0.0248035 Stearoylcardiolipin (B. subtilis) + 0.0248035 Phosphatidylglycerol dioctadecanoyl + 0.0248035 phosphatidylethanolamine dioctadecanoyl + 0.0320793 Lauroyl-KDO2-lipid IV(A) + 0.0320793 Bactoprenyl diphosphate + 0.0320793 Peptidoglycan polymer (n subunits) + 40 ATP + 40 H2O => 0.00160004 apo-ACP + 39.9984 Phosphate + 0.00160004 Dimethylbenzimidazole + 0.00160004 Cobinamide + 0.0320793 Peptidoglycan polymer (n-1 subunits) + 40 ADP + 40 H+ + Biomass